Organism: Saccharomyces cerevisiae S288C
Source: YMDB

Reactions of these enzymes among the pathway's metabolites:
1. PA(14:0/15:0) + Hydrogen Ion + Cytidine triphosphate => Pyrophosphate + CDP-DG(14:0/15:0); enzyme: Phosphatidate cytidylyltransferase (CDS1), Phosphatidate cytidylyltransferase, mitochondrial (TAM41)
2. CDP-DG(14:0/15:0) + Glycerol 3-phosphate => PGP(14:0/15:0) + Hydrogen Ion + Cytidine monophosphate; enzyme: CDP-diacylglycerol--glycerol-3-phosphate 3-phosphatidyltransferase (PGS1)
3. PGP(14:0/15:0) + Water => Phosphate + PG(14:0/15:0); enzyme: Phosphatidylglycerophosphatase GEP4, mitochondrial (GEP4)
4. PG(14:0/15:0) + CDP-DG(15:1(9Z)/28:1(9Z)) => Cytidine monophosphate + Hydrogen Ion + CL(14:0/15:0/15:1(9Z)/28:1(9Z)); enzyme: Cardiolipin synthase (CRD1)
5. CL(14:0/15:0/15:1(9Z)/28:1(9Z)) => 1-MLCL(0:0/14:0/15:0/15:1(9Z)); enzyme: Cld1p (N1P9W4)
6. 2-MLCL(14:0/15:0/15:1(9Z)/0:0) => CL(14:0/15:0/15:1(9Z)/28:1(9Z)); enzyme: Taz1p (N1NWI7)

Proteins:
Probable 1-acyl-sn-glycerol-3-phosphate acyltransferase (SLC1, YDL052C, P33333); Glycerol-3-phosphate O-acyltransferase 1 (GPT1, YBL011W, P32784); Glycerol-3-phosphate O-acyltransferase 2 (GPT2, YKR067W, P36148); Lysophospholipid acyltransferase (ALE1, YOR175C, Q08548); CDP-diacylglycerol--glycerol-3-phosphate 3-phosphatidyltransferase (PGS1, YCL004W, P25578); Phosphatidate cytidylyltransferase (CDS1, YBR029C, P38221); Cardiolipin synthase (CRD1, YDL142C, Q07560); Lipase 5 (TGL5, YOR081C, Q12043); Lipase 4 (TGL4, YKR089C, P36165); Phosphatidylglycerophosphatase GEP4, mitochondrial (GEP4, YHR100C, P38812); Taz1p (N1NWI7); Cld1p (N1P9W4); Mitochondrial distribution and morphology protein 35 (MDM35, YKL053C-A, O60200); Mitochondrial distribution and morphology protein 10 (MDM10, YAL010C, P18409); Maintenance of mitochondrial morphology protein 1 (MMM1, YLL006W, P41800); Mitochondrial distribution and morphology protein 34 (MDM34, YGL219C, P53083); Phosphatidate cytidylyltransferase, mitochondrial (TAM41, YGR046W, P53230); Protein UPS1, mitochondrial (UPS1, YLR193C, Q05776); Lysophosphatidic acid:oleoyl-CoA acyltransferase 1 (LOA1, YPR139C, Q06508); Mitochondrial distribution and morphology protein 12 (MDM12, YOL009C, Q92328)

Metabolites:
Coenzyme A; Glycerol 3-phosphate; Pyrophosphate; LPA(16:0/0:0); Cytidine triphosphate; Palmityl-CoA; Dihydroxyacetone phosphate; Cytidine monophosphate; NADPH; NADP; hexadec-2-enoyl-CoA; palmitoyl-CoA; hydron; water; phosphate; PA(16:0/16:1(9Z)); CL(14:0/15:0/15:1(9Z)/28:1(9Z)); 1-MLCL(0:0/14:0/15:0/15:1(9Z)); 2-MLCL(14:0/15:0/15:1(9Z)/0:0); CDP-DG(14:0/15:0); CDP-DG(15:1(9Z)/28:1(9Z)); PA(14:0/15:0); PGP(14:0/15:0); PG(14:0/15:0); Glycerone phosphate

Pathway: Cardiolipin Biosynthesis CL(14:0/15:0/15:1(9Z)/28:1(9Z)) (PW008735)